Transport, Inner Membrane in Escherichia coli str. K-12 substr. MG1655 (part 1 of 2)
Subsystem of model_PKT (anicetdji/metabolic-modelling), a genome-scale metabolic model of Escherichia coli str. K-12 substr. MG1655. It holds 321 reactions and 247 genes.
The model file names no subsystems; reactions are grouped by the subsystem or pathway that their identifiers have in BiGG, VMH, KEGG or MetaCyc, so a group may be only a fragment of its pathway.

1. 1,2 diacylglycerol transport via flipping (periplasm to cytoplasm, n-C12:0)
   1,2-Diacyl-sn-glycerol (didodecanoyl, n-C12:0) [periplasm] → 1,2-Diacyl-sn-glycerol (didodecanoyl, n-C12:0) [cytoplasm]

2. 1,2 diacylglycerol transport via flipping (periplasm to cytoplasm, n-C14:0)
   1,2-Diacyl-sn-glycerol (ditetradecanoyl, n-C14:0) [periplasm] → 1,2-Diacyl-sn-glycerol (ditetradecanoyl, n-C14:0) [cytoplasm]

3. 1,2 diacylglycerol transport via flipping (periplasm to cytoplasm, n-C14:1)
   1,2-Diacyl-sn-glycerol (ditetradec-7-enoyl, n-C14:1) [periplasm] → 1,2-Diacyl-sn-glycerol (ditetradec-7-enoyl, n-C14:1) [cytoplasm]

4. 1,2 diacylglycerol transport via flipping (periplasm to cytoplasm, n-C16:0)
   1,2-Diacyl-sn-glycerol (dihexadecanoyl, n-C16:0) [periplasm] → 1,2-Diacyl-sn-glycerol (dihexadecanoyl, n-C16:0) [cytoplasm]

5. 1,2 diacylglycerol transport via flipping (periplasm to cytoplasm, n-C16:1)
   1,2-Diacyl-sn-glycerol (dihexadec-9-enoyl, n-C16:1) [periplasm] → 1,2-Diacyl-sn-glycerol (dihexadec-9-enoyl, n-C16:1) [cytoplasm]

6. 1,2 diacylglycerol transport via flipping (periplasm to cytoplasm, n-C18:0)
   1,2-Diacyl-sn-glycerol (dioctadecanoyl, n-C18:0) [periplasm] → 1,2-Diacyl-sn-glycerol (dioctadecanoyl, n-C18:0) [cytoplasm]

7. 1,2 diacylglycerol transport via flipping (periplasm to cytoplasm, n-C18:1)
   1,2-Diacyl-sn-glycerol (dioctadec-11-enoyl, n-C18:1) [periplasm] → 1,2-Diacyl-sn-glycerol (dioctadec-11-enoyl, n-C18:1) [cytoplasm]

8. (R)-Propane-1,2-diol facilitated transport (periplasm)
   (R)-Propane-1,2-diol [periplasm] ⇌ (R)-Propane-1,2-diol [cytoplasm]

9. (S)-Propane-1,2-diol facilitated transport (periplasm)
   (S)-Propane-1,2-diol [periplasm] ⇌ (S)-Propane-1,2-diol [cytoplasm]

10. 1,4-alpha-D-glucan transport via ABC system (periplasm)
   1,4-alpha-D-glucan [periplasm] + ATP [cytoplasm] + H2O [cytoplasm] → 1,4-alpha-D-glucan [cytoplasm] + ADP [cytoplasm] + H+ [cytoplasm] + Phosphate [cytoplasm]
   Genes: malE and malF and malG and malK

11. 2,3-diaminopropionate transport in via proton symport
   2,3-diaminopropionate [periplasm] + H+ [periplasm] → 2,3-diaminopropionate [cytoplasm] + H+ [cytoplasm]

12. 2-Acyl-sn-glycero-3-phosphatidate (n-C12:0) transporter via facilitated diffusion (periplasm)
   2-dodecanoyl-sn-glycerol 3-phosphate [periplasm] → 2-dodecanoyl-sn-glycerol 3-phosphate [cytoplasm]
   Genes: lplT

13. 2-Acyl-sn-glycero-3-phosphatidate (n-C14:0) transporter via facilitated diffusion (periplasm)
   2-tetradecanoyl-sn-glycerol 3-phosphate [periplasm] → 2-tetradecanoyl-sn-glycerol 3-phosphate [cytoplasm]
   Genes: lplT

14. 2-Acyl-sn-glycero-3-phosphatidate (n-C14:1) transporter via facilitated diffusion (periplasm)
   2-tetradec-7-enoyl-sn-glycerol 3-phosphate [periplasm] → 2-tetradec-7-enoyl-sn-glycerol 3-phosphate [cytoplasm]
   Genes: lplT

15. 2-Acyl-sn-glycero-3-phosphatidate (n-C16:0) transporter via facilitated diffusion (periplasm)
   2-hexadecanoyl-sn-glycerol 3-phosphate [periplasm] → 2-hexadecanoyl-sn-glycerol 3-phosphate [cytoplasm]
   Genes: lplT

16. 2-Acyl-sn-glycero-3-phosphatidate (n-C16:1) transporter via facilitated diffusion (periplasm)
   2-hexadec-9-enoyl-sn-glycerol 3-phosphate [periplasm] → 2-hexadec-9-enoyl-sn-glycerol 3-phosphate [cytoplasm]
   Genes: lplT

17. 2-Acyl-sn-glycero-3-phosphatidate (n-C18:0) transporter via facilitated diffusion (periplasm)
   2-octadecanoyl-sn-glycerol 3-phosphate [periplasm] → 2-octadecanoyl-sn-glycerol 3-phosphate [cytoplasm]
   Genes: lplT

18. 2-Acyl-sn-glycero-3-phosphatidate (n-C18:1) transporter via facilitated diffusion (periplasm)
   2-octadec-11-enoyl-sn-glycerol 3-phosphate [periplasm] → 2-octadec-11-enoyl-sn-glycerol 3-phosphate [cytoplasm]
   Genes: lplT

19. 2-Acyl-sn-glycero-3-phosphoethanolamine (n-C12:0) transporter via facilitated diffusion (periplasm)
   2-Acyl-sn-glycero-3-phosphoethanolamine (n-C12:0) [periplasm] → 2-Acyl-sn-glycero-3-phosphoethanolamine (n-C12:0) [cytoplasm]
   Genes: lplT

20. 2-Acyl-sn-glycero-3-phosphoethanolamine (n-C14:0) transporter via facilitated diffusion (periplasm)
   2-Acyl-sn-glycero-3-phosphoethanolamine (n-C14:0) [periplasm] → 2-Acyl-sn-glycero-3-phosphoethanolamine (n-C14:0) [cytoplasm]
   Genes: lplT

21. 2-Acyl-sn-glycero-3-phosphoethanolamine (n-C14:1) transporter via facilitated diffusion (periplasm)
   2-Acyl-sn-glycero-3-phosphoethanolamine (n-C14:1) [periplasm] → 2-Acyl-sn-glycero-3-phosphoethanolamine (n-C14:1) [cytoplasm]
   Genes: lplT

22. 2-Acyl-sn-glycero-3-phosphoethanolamine (n-C16:0) transporter via facilitated diffusion (periplasm)
   2-Acyl-sn-glycero-3-phosphoethanolamine (n-C16:0) [periplasm] → 2-Acyl-sn-glycero-3-phosphoethanolamine (n-C16:0) [cytoplasm]
   Genes: lplT

23. 2-Acyl-sn-glycero-3-phosphoethanolamine (n-C16:1) transporter via facilitated diffusion (periplasm)
   2-Acyl-sn-glycero-3-phosphoethanolamine (n-C16:1) [periplasm] → 2-Acyl-sn-glycero-3-phosphoethanolamine (n-C16:1) [cytoplasm]
   Genes: lplT

24. 2-Acyl-sn-glycero-3-phosphoethanolamine (n-C18:0) transporter via facilitated diffusion (periplasm)
   2-Acyl-sn-glycero-3-phosphoethanolamine (n-C18:0) [periplasm] → 2-Acyl-sn-glycero-3-phosphoethanolamine (n-C18:0) [cytoplasm]
   Genes: lplT

25. 2-Acyl-sn-glycero-3-phosphoethanolamine (n-C18:1) transporter via facilitated diffusion (periplasm)
   2-Acyl-sn-glycero-3-phosphoethanolamine (n-C18:1) [periplasm] → 2-Acyl-sn-glycero-3-phosphoethanolamine (n-C18:1) [cytoplasm]
   Genes: lplT

26. 2-Acyl-sn-glycero-3-phosphoglycerol (n-C12:0) transporter via facilitated diffusion (periplasm)
   2-Acyl-sn-glycero-3-phosphoglycerol (n-C12:0) [periplasm] → 2-Acyl-sn-glycero-3-phosphoglycerol (n-C12:0) [cytoplasm]
   Genes: lplT

27. 2-Acyl-sn-glycero-3-phosphoglycerol (n-C14:0) transporter via facilitated diffusion (periplasm)
   2-Acyl-sn-glycero-3-phosphoglycerol (n-C14:0) [periplasm] → 2-Acyl-sn-glycero-3-phosphoglycerol (n-C14:0) [cytoplasm]
   Genes: lplT

28. 2-Acyl-sn-glycero-3-phosphoglycerol (n-C14:1) transporter via facilitated diffusion (periplasm)
   2-Acyl-sn-glycero-3-phosphoglycerol (n-C14:1) [periplasm] → 2-Acyl-sn-glycero-3-phosphoglycerol (n-C14:1) [cytoplasm]
   Genes: lplT

29. 2-Acyl-sn-glycero-3-phosphoglycerol (n-C16:0) transporter via facilitated diffusion (periplasm)
   2-Acyl-sn-glycero-3-phosphoglycerol (n-C16:0) [periplasm] → 2-Acyl-sn-glycero-3-phosphoglycerol (n-C16:0) [cytoplasm]
   Genes: lplT

30. 2-Acyl-sn-glycero-3-phosphoglycerol (n-C16:1) transporter via facilitated diffusion (periplasm)
   2-Acyl-sn-glycero-3-phosphoglycerol (n-C16:1) [periplasm] → 2-Acyl-sn-glycero-3-phosphoglycerol (n-C16:1) [cytoplasm]
   Genes: lplT

31. 2-Acyl-sn-glycero-3-phosphoglycerol (n-C18:0) transporter via facilitated diffusion (periplasm)
   2-Acyl-sn-glycero-3-phosphoglycerol (n-C18:0) [periplasm] → 2-Acyl-sn-glycero-3-phosphoglycerol (n-C18:0) [cytoplasm]
   Genes: lplT

32. 2-Acyl-sn-glycero-3-phosphoglycerol (n-C18:1) transporter via facilitated diffusion (periplasm)
   2-Acyl-sn-glycero-3-phosphoglycerol (n-C18:1) [periplasm] → 2-Acyl-sn-glycero-3-phosphoglycerol (n-C18:1) [cytoplasm]
   Genes: lplT

33. 3-hydroxypropionate transport via proton symport (periplasm)
   3-Hydroxypropanoate [cytoplasm] + H+ [cytoplasm] → 3-Hydroxypropanoate [periplasm] + H+ [periplasm]

34. 5-Dehydro-D-gluconate transport via proton symport, reversible (periplasm)
   5-Dehydro-D-gluconate [periplasm] + H+ [periplasm] ⇌ 5-Dehydro-D-gluconate [cytoplasm] + H+ [cytoplasm]
   Genes: idnT

35. 5-Methylthio-D-ribose transport via proton symport (periplasm)
   5-Methylthio-D-ribose [cytoplasm] + H+ [cytoplasm] → 5-Methylthio-D-ribose [periplasm] + H+ [periplasm]

36. acetoacetate transport via proton symport  (periplasm)
   Acetoacetate [periplasm] + H+ [periplasm] ⇌ Acetoacetate [cytoplasm] + H+ [cytoplasm]
   Genes: atoE

37. acetaldehyde reversible transport (periplasm)
   Acetaldehyde [periplasm] ⇌ Acetaldehyde [cytoplasm]
   Genes: none (spontaneous)

38. N-Acetyl-D-glucosamine transport via PEP:Pyr PTS  (periplasm)
   N-Acetyl-D-glucosamine [periplasm] + Phosphoenolpyruvate [cytoplasm] → N-Acetyl-D-glucosamine 6-phosphate [cytoplasm] + Pyruvate [cytoplasm]
   Genes: (crr and ptsG and ptsH and ptsI) or (nagE and ptsH and ptsI) Closed in the default model.

39. pyruvate reversible transport via proton symport (periplasm)
   H+ [periplasm] + Pyruvate [periplasm] ⇌ H+ [cytoplasm] + Pyruvate [cytoplasm]

40. N-acetyl-D-mannosamine transport via PTS  (periplasm)
   N-Acetyl-D-mannosamine [periplasm] + Phosphoenolpyruvate [cytoplasm] → N-Acetyl-D-mannosamine 6-phosphate [cytoplasm] + Pyruvate [cytoplasm]
   Genes: manX and manY and manZ and ptsH and ptsI Closed in the default model.

41. N-acetylmuramate transport via PEP:Pyr PTS (periplasm)
   N-Acetylmuramate [periplasm] + Phosphoenolpyruvate [cytoplasm] → N-acetylmuramate 6-phosphate [cytoplasm] + Pyruvate [cytoplasm]
   Genes: crr and murP and ptsH and ptsI Closed in the default model.

42. N-acetylneuraminate proton symport (periplasm)
   N-Acetylneuraminate [periplasm] + H+ [periplasm] → N-Acetylneuraminate [cytoplasm] + H+ [cytoplasm]
   Genes: nanT

43. O-Acetyl-L-serine export via facilitated transport
   O-Acetyl-L-serine [cytoplasm] → O-Acetyl-L-serine [periplasm]
   Genes: eamB or eamA

44. acetate reversible transport via proton symport (periplasm)
   Acetate [periplasm] + H+ [periplasm] ⇌ Acetate [cytoplasm] + H+ [cytoplasm]

45. Na+/Acetate symport (periplasm)
   Acetate [periplasm] + Sodium [periplasm] → Acetate [cytoplasm] + Sodium [cytoplasm]
   Genes: actP

46. adenine transport via proton symport (reversible) (periplasm)
   Adenine [periplasm] + H+ [periplasm] ⇌ Adenine [cytoplasm] + H+ [cytoplasm]
   Genes: xanP or adeP

47. adenosine transport in via proton symport (periplasm)
   Adenosine [periplasm] + H+ [periplasm] → Adenosine [cytoplasm] + H+ [cytoplasm]
   Genes: nupG or nupC

48. Adenosylcobalamin transport via ABC system (periplasm)
   Adenosylcobalamin [periplasm] + ATP [cytoplasm] + H2O [cytoplasm] → Adenosylcobalamin [cytoplasm] + ADP [cytoplasm] + H+ [cytoplasm] + Phosphate [cytoplasm]
   Genes: btuC and btuD and btuF

49. 2-oxoglutarate reversible transport via symport (periplasm)
   2-Oxoglutarate [periplasm] + H+ [periplasm] ⇌ 2-Oxoglutarate [cytoplasm] + H+ [cytoplasm]
   Genes: kgtP

50. D-alanyl-D-alanine (DalaDala) transport via ABC system (periplasm)
   D-Alanyl-D-alanine [periplasm] + ATP [cytoplasm] + H2O [cytoplasm] → ADP [cytoplasm] + D-Alanyl-D-alanine [cytoplasm] + H+ [cytoplasm] + Phosphate [cytoplasm]
   Genes: (ddpA and ddpB and ddpC and ddpD and ddpF) or (dppA and dppB and dppC and dppD and dppF)

51. L-alanine transport via ABC system (periplasm)
   L-Alanine [periplasm] + ATP [cytoplasm] + H2O [cytoplasm] → ADP [cytoplasm] + L-Alanine [cytoplasm] + H+ [cytoplasm] + Phosphate [cytoplasm]
   Genes: livF and livG and livH and livJ and livM

52. L-alanine transport in via proton symport (periplasm)
   L-Alanine [periplasm] + H+ [periplasm] → L-Alanine [cytoplasm] + H+ [cytoplasm]
   Genes: cycA

53. L-alanine transport in via sodium symport (periplasm)
   L-Alanine [periplasm] + Sodium [periplasm] → L-Alanine [cytoplasm] + Sodium [cytoplasm]
   Genes: yaaJ

54. allantoin transport in via proton symport (periplasm)
   Allantoin [periplasm] + H+ [periplasm] ⇌ Allantoin [cytoplasm] + H+ [cytoplasm]
   Genes: allW

55. D-allose transport via ABC system (periplasm)
   D-Allose [periplasm] + ATP [cytoplasm] + H2O [cytoplasm] → ADP [cytoplasm] + D-Allose [cytoplasm] + H+ [cytoplasm] + Phosphate [cytoplasm]
   Genes: alsA and alsB and alsC

56. aerobactin transport via ABC system (periplasm)
   Aerobactin [periplasm] + ATP [cytoplasm] + H2O [cytoplasm] → ADP [cytoplasm] + Aerobactin [cytoplasm] + H+ [cytoplasm] + Phosphate [cytoplasm]
   Genes: fhuB and fhuC and fhuD

57. arbutin transport via PEP:Pyr PTS (periplasm)
   Arbutin [periplasm] + Phosphoenolpyruvate [cytoplasm] → Arbutin 6-phosphate [cytoplasm] + Pyruvate [cytoplasm]
   Genes: (bglF and ptsH and ptsI) or (ascF and ptsH and ptsI) Closed in the default model.

58. L-ascorbate transport via PEP:Pyr PTS (periplasm)
   L-Ascorbate [periplasm] + Phosphoenolpyruvate [cytoplasm] → L-ascorbate-6-phosphate [cytoplasm] + Pyruvate [cytoplasm]
   Genes: ptsH and ptsI and ulaC and ulaB and ulaA Closed in the default model.

59. L-asparagine transport via ABC system (periplasm)
   L-Asparagine [periplasm] + ATP [cytoplasm] + H2O [cytoplasm] → ADP [cytoplasm] + L-Asparagine [cytoplasm] + H+ [cytoplasm] + Phosphate [cytoplasm]

60. L-asparagine reversible transport via proton symport (periplasm)
   L-Asparagine [periplasm] + H+ [periplasm] ⇌ L-Asparagine [cytoplasm] + H+ [cytoplasm]
   Genes: ansP

61. arsenite efflux via ATP hydrolysis (periplasm), EC 3.6.3.16
   arsenite [cytoplasm] + ATP [cytoplasm] + H2O [cytoplasm] → ADP [cytoplasm] + arsenite [periplasm] + H+ [cytoplasm] + Phosphate [cytoplasm]
   Genes: arsB

62. L-aspartate transport via ABC system (periplasm), EC 3.6.3.21
   L-Aspartate [periplasm] + ATP [cytoplasm] + H2O [cytoplasm] → ADP [cytoplasm] + L-Aspartate [cytoplasm] + H+ [cytoplasm] + Phosphate [cytoplasm]
   Genes: gltI and gltJ and gltK and gltL

63. Aspartate transport via proton symport (2 H) (periplasm)
   L-Aspartate [periplasm] + 2 H+ [periplasm] → L-Aspartate [cytoplasm] + 2 H+ [cytoplasm]
   Genes: dctA

64. L-asparate transport via proton symport (3 H) (periplasm)
   L-Aspartate [periplasm] + 3 H+ [periplasm] → L-Aspartate [cytoplasm] + 3 H+ [cytoplasm]
   Genes: dcuA or dcuB

65. L-aspartate transport in via proton symport (periplasm)
   L-Aspartate [periplasm] + H+ [periplasm] → L-Aspartate [cytoplasm] + H+ [cytoplasm]
   Genes: gltP

66. beta-alanine transport in via proton symport (periplasm)
   beta-Alanine [periplasm] + H+ [periplasm] → beta-Alanine [cytoplasm] + H+ [cytoplasm]
   Genes: cycA

67. Biotin transport via proton symport (periplasm)
   Biotin [periplasm] + H+ [periplasm] → Biotin [cytoplasm] + H+ [cytoplasm]

68. butanesulfonate transport via ABC system (periplasm)
   ATP [cytoplasm] + butanesulfonate [periplasm] + H2O [cytoplasm] → ADP [cytoplasm] + butanesulfonate [cytoplasm] + H+ [cytoplasm] + Phosphate [cytoplasm]
   Genes: (ssuA and ssuB and ssuC) or (tauA and tauB and tauC)

69. Butyrate transport via proton symport, reversible (periplasm)
   Butyrate (n-C4:0) [periplasm] + H+ [periplasm] ⇌ Butyrate (n-C4:0) [cytoplasm] + H+ [cytoplasm]
   Genes: atoE

70. Cobinamide transport via ABC system (uptake, periplasm), EC 3.6.3.33
   ATP [cytoplasm] + Cobinamide [periplasm] + H2O [cytoplasm] → ADP [cytoplasm] + Cobinamide [cytoplasm] + H+ [cytoplasm] + Phosphate [cytoplasm]
   Genes: btuC and btuD and btuF

71. Cob(1)alamin transport via ABC system (periplasm), EC 3.6.3.33
   ATP [cytoplasm] + Cob(I)alamin [periplasm] + H2O [cytoplasm] → ADP [cytoplasm] + Cob(I)alamin [cytoplasm] + H+ [cytoplasm] + Phosphate [cytoplasm]
   Genes: btuC and btuD and btuF

72. L-Cysteinylglycine (Cys-Gly) transport via ABC system (periplasm)
   ATP [cytoplasm] + Cys-Gly [periplasm] + H2O [cytoplasm] → ADP [cytoplasm] + Cys-Gly [cytoplasm] + H+ [cytoplasm] + Phosphate [cytoplasm]
   Genes: dppA and dppB and dppC and dppD and dppF

73. choline transport via ABC system (periplasm)
   ATP [cytoplasm] + Choline [periplasm] + H2O [cytoplasm] → ADP [cytoplasm] + Choline [cytoplasm] + H+ [cytoplasm] + Phosphate [cytoplasm]
   Genes: yehW and yehX and yehY and osmF

74. choline transport via proton symport (periplasm)
   Choline [periplasm] + H+ [periplasm] → Choline [cytoplasm] + H+ [cytoplasm]
   Genes: betT or yeaV

75. chitobiose transport via PEP:Pyr PTS (periplasm)
   N,N'-diacetylchitobiose [periplasm] + Phosphoenolpyruvate [cytoplasm] → diacetylchitobiose-6-phosphate [cytoplasm] + Pyruvate [cytoplasm]
   Genes: ptsI Closed in the default model.

76. CO2 transporter via diffusion (periplasm)
   CO2 [periplasm] ⇌ CO2 [cytoplasm]
   Genes: none (spontaneous)

77. coprogen transport via ABC system (periplasm)
   ATP [cytoplasm] + coprogen [periplasm] + H2O [cytoplasm] → ADP [cytoplasm] + coprogen [cytoplasm] + H+ [cytoplasm] + Phosphate [cytoplasm]
   Genes: fhuB and fhuC and fhuD

78. L-carnitine transport via ABC system (periplasm)
   ATP [cytoplasm] + L-Carnitine [periplasm] + H2O [cytoplasm] → ADP [cytoplasm] + L-Carnitine [cytoplasm] + H+ [cytoplasm] + Phosphate [cytoplasm]
   Genes: proV and proW and proX

79. L-carnitine outward transport (H+ antiport)
   L-Carnitine [periplasm] + H+ [periplasm] ⇌ L-Carnitine [cytoplasm] + H+ [cytoplasm]
   Genes: proP

80. Carnitine/butyrobetaine antiporter (periplasm)
   L-Carnitine [periplasm] + gamma-butyrobetaine [cytoplasm] → L-Carnitine [cytoplasm] + gamma-butyrobetaine [periplasm]
   Genes: caiT

81. cytosine transport in via proton symport (periplasm)
   Cytosine [periplasm] + H+ [periplasm] → Cytosine [cytoplasm] + H+ [cytoplasm]
   Genes: codB

82. crotonobetaine transport via ABC system (periplasm)
   ATP [cytoplasm] + crotonobetaine [periplasm] + H2O [cytoplasm] → ADP [cytoplasm] + crotonobetaine [cytoplasm] + H+ [cytoplasm] + Phosphate [cytoplasm]
   Genes: proV and proW and proX

83. cronobetaine outward transport (H+ antiport)
   crotonobetaine [periplasm] + H+ [periplasm] ⇌ crotonobetaine [cytoplasm] + H+ [cytoplasm]
   Genes: proP

84. Cyanate transport via proton symport (periplasm)
   Cyanate [periplasm] + H+ [periplasm] → Cyanate [cytoplasm] + H+ [cytoplasm]
   Genes: cynX

85. D-cysteine uptake via ABC system (periplasm)
   ATP [cytoplasm] + D-Cysteine [periplasm] + H2O [cytoplasm] → ADP [cytoplasm] + D-Cysteine [cytoplasm] + H+ [cytoplasm] + Phosphate [cytoplasm]

86. cytidine transport in via proton symport (periplasm)
   Cytidine [periplasm] + H+ [periplasm] → Cytidine [cytoplasm] + H+ [cytoplasm]
   Genes: nupC or nupG

87. deoxyadenosine transport in via proton symport (periplasm)
   Deoxyadenosine [periplasm] + H+ [periplasm] → Deoxyadenosine [cytoplasm] + H+ [cytoplasm]
   Genes: nupG or nupC

88. D-alanine transport in via proton symport (periplasm)
   D-Alanine [periplasm] + H+ [periplasm] → D-Alanine [cytoplasm] + H+ [cytoplasm]
   Genes: cycA

89. M-diaminopimelic acid ABC transport (periplasm)
   meso-2,6-Diaminoheptanedioate [periplasm] + ATP [cytoplasm] + H2O [cytoplasm] → meso-2,6-Diaminoheptanedioate [cytoplasm] + ADP [cytoplasm] + H+ [cytoplasm] + Phosphate [cytoplasm]

90. deoxycytidine transport in via proton symport (periplasm)
   Deoxycytidine [periplasm] + H+ [periplasm] → Deoxycytidine [cytoplasm] + H+ [cytoplasm]
   Genes: nupC or nupG

91. 2-dehydro-3-deoxy-D-gluconate transport via proton symport, reversible (periplasm)
   2-Dehydro-3-deoxy-D-gluconate [periplasm] + H+ [periplasm] ⇌ 2-Dehydro-3-deoxy-D-gluconate [cytoplasm] + H+ [cytoplasm]
   Genes: kdgT

92. deoxyguanosine transport in via proton symport (periplasm)
   Deoxyguanosine [periplasm] + H+ [periplasm] → Deoxyguanosine [cytoplasm] + H+ [cytoplasm]
   Genes: nupG

93. Dihydroxyacetone transport via facilitated diffusion (periplasm)
   Dihydroxyacetone [periplasm] ⇌ Dihydroxyacetone [cytoplasm]

94. deoxyinosine transport in via proton symport (periplasm)
   Deoxyinosine [periplasm] + H+ [periplasm] → Deoxyinosine [cytoplasm] + H+ [cytoplasm]
   Genes: nupG

95. Dimethyl sulfoxide transport via diffusion (periplasm)
   Dimethyl sulfoxide [periplasm] ⇌ Dimethyl sulfoxide [cytoplasm]
   Genes: none (spontaneous)

96. D-serine transport in via proton symport (periplasm)
   H+ [periplasm] + D-Serine [periplasm] → H+ [cytoplasm] + D-Serine [cytoplasm]
   Genes: cycA

97. deoxyuridine transport in via proton symport (periplasm)
   Deoxyuridine [periplasm] + H+ [periplasm] → Deoxyuridine [cytoplasm] + H+ [cytoplasm]
   Genes: nupG or nupC

98. ethanolamine transport in via proton symport
   Ethanolamine [periplasm] + H+ [periplasm] → Ethanolamine [cytoplasm] + H+ [cytoplasm]

99. ethanesulfonate transport via ABC system (periplasm)
   ATP [cytoplasm] + ethanesulfonate [periplasm] + H2O [cytoplasm] → ADP [cytoplasm] + ethanesulfonate [cytoplasm] + H+ [cytoplasm] + Phosphate [cytoplasm]
   Genes: ssuA and ssuB and ssuC

100. ethanol reversible transport via diffusion (periplasm)
   Ethanol [periplasm] ⇌ Ethanol [cytoplasm]
   Genes: none (spontaneous)

101. Fructose-6-phosphate transport via phosphate antiport (periplasm)
   D-Fructose 6-phosphate [periplasm] + 2 Phosphate [cytoplasm] → D-Fructose 6-phosphate [cytoplasm] + 2 Phosphate [periplasm]
   Genes: uhpT

102. formaldehyde transport via diffusion (periplasm)
   Formaldehyde [periplasm] ⇌ Formaldehyde [cytoplasm]
   Genes: none (spontaneous)

103. enterochelin transport (secretion)
   Enterochelin [cytoplasm] + H+ [periplasm] → Enterochelin [periplasm] + H+ [cytoplasm]
   Genes: entS

104. Fructoselysine transport via proton symport (periplasm)
   fructoselysine [periplasm] + H+ [periplasm] → fructoselysine [cytoplasm] + H+ [cytoplasm]
   Genes: frlA

105. D-fructuronate transport via proton symport, reversible (periplasm)
   D-Fructuronate [periplasm] + H+ [periplasm] ⇌ D-Fructuronate [cytoplasm] + H+ [cytoplasm]
   Genes: gntP

106. Fructose transport via PEP:Pyr PTS (f6p generating) (periplasm)
   D-Fructose [periplasm] + Phosphoenolpyruvate [cytoplasm] → D-Fructose 6-phosphate [cytoplasm] + Pyruvate [cytoplasm]
   Genes: manX and manY and manZ and ptsH and ptsI Closed in the default model.

107. D-fructose transport via PEP:Pyr PTS (periplasm)
   D-Fructose [periplasm] + Phosphoenolpyruvate [cytoplasm] → D-Fructose 1-phosphate [cytoplasm] + Pyruvate [cytoplasm]
   Genes: fruA and fruB and ptsH and ptsI Closed in the default model.

108. L-fucose transport via proton symport (periplasm)
   L-Fucose [periplasm] + H+ [periplasm] ⇌ L-Fucose [cytoplasm] + H+ [cytoplasm]
   Genes: fucP

109. Fumarate transport via proton symport (2 H) (periplasm)
   Fumarate [periplasm] + 2 H+ [periplasm] → Fumarate [cytoplasm] + 2 H+ [cytoplasm]
   Genes: dctA

110. Fumarate transport via proton symport (3 H) (periplasm)
   Fumarate [periplasm] + 3 H+ [periplasm] → Fumarate [cytoplasm] + 3 H+ [cytoplasm]
   Genes: dcuA or dcuB or dcuC

111. sn-glycerol-3-phosphocholine transport via ABC system (periplasm)
   ATP [cytoplasm] + sn-Glycero-3-phosphocholine [periplasm] + H2O [cytoplasm] → ADP [cytoplasm] + sn-Glycero-3-phosphocholine [cytoplasm] + H+ [cytoplasm] + Phosphate [cytoplasm]
   Genes: ugpA and ugpB and ugpC and ugpE

112. sn-glycerol-3-phosphoethanolamine transport via ABC system (periplasm)
   ATP [cytoplasm] + sn-Glycero-3-phosphoethanolamine [periplasm] + H2O [cytoplasm] → ADP [cytoplasm] + sn-Glycero-3-phosphoethanolamine [cytoplasm] + H+ [cytoplasm] + Phosphate [cytoplasm]
   Genes: ugpA and ugpB and ugpC and ugpE

113. sn-glycerol-3-phosphoglycerol transport via ABC system (periplasm)
   ATP [cytoplasm] + Glycerophosphoglycerol [periplasm] + H2O [cytoplasm] → ADP [cytoplasm] + Glycerophosphoglycerol [cytoplasm] + H+ [cytoplasm] + Phosphate [cytoplasm]
   Genes: ugpA and ugpB and ugpC and ugpE

114. sn-glycerol-3-phosphoethanolamine transport via ABC system (periplasm)
   ATP [cytoplasm] + sn-Glycero-3-phospho-1-inositol [periplasm] + H2O [cytoplasm] → ADP [cytoplasm] + sn-Glycero-3-phospho-1-inositol [cytoplasm] + H+ [cytoplasm] + Phosphate [cytoplasm]
   Genes: ugpA and ugpB and ugpC and ugpE

115. sn-glycerol-3-phosphoserine transport via ABC system (periplasm)
   ATP [cytoplasm] + Glycerophosphoserine [periplasm] + H2O [cytoplasm] → ADP [cytoplasm] + Glycerophosphoserine [cytoplasm] + H+ [cytoplasm] + Phosphate [cytoplasm]
   Genes: ugpA and ugpB and ugpC and ugpE

116. Glucose-6-phosphate transport via phosphate antiport (periplasm)
   D-Glucose 6-phosphate [periplasm] + 2 Phosphate [cytoplasm] → D-Glucose 6-phosphate [cytoplasm] + 2 Phosphate [periplasm]
   Genes: uhpT

117. L-galactonate transport via proton symport (periplasm)
   L-Galactonate [periplasm] + H+ [periplasm] → L-Galactonate [cytoplasm] + H+ [cytoplasm]
   Genes: lgoT

118. D-galactonate transport via proton symport (periplasm)
   D-Galactonate [periplasm] + H+ [periplasm] → D-Galactonate [cytoplasm] + H+ [cytoplasm]
   Genes: dgoT

119. D-galactarte transport via proton symport, reversible (periplasm)
   D-Galactarate [periplasm] + H+ [periplasm] ⇌ D-Galactarate [cytoplasm] + H+ [cytoplasm]
   Genes: gudP or garP

120. Galactitol transport via PEP:Pyr PTS (periplasm)
   Galactitol [periplasm] + Phosphoenolpyruvate [cytoplasm] → Galactitol 1-phosphate [cytoplasm] + Pyruvate [cytoplasm]
   Genes: gatA and gatB and gatC and ptsH and ptsI Closed in the default model.

121. D-galacturonate transport via proton symport, reversible (periplasm)
   D-Galacturonate [periplasm] + H+ [periplasm] ⇌ D-Galacturonate [cytoplasm] + H+ [cytoplasm]
   Genes: exuT

122. D-galactose transport via ABC system (periplasm), EC 3.6.3.17
   ATP [cytoplasm] + D-Galactose [periplasm] + H2O [cytoplasm] → ADP [cytoplasm] + D-Galactose [cytoplasm] + H+ [cytoplasm] + Phosphate [cytoplasm]
   Genes: (mglA and mglB and mglC) or (yjfF and ytfQ and ytfR and ytfT)

123. D-galactose transport in via proton symport (periplasm)
   D-Galactose [periplasm] + H+ [periplasm] → D-Galactose [cytoplasm] + H+ [cytoplasm]
   Genes: galP

124. D-Glucosamine 6-phosphate transport via phosphate antiport (periplasm)
   D-Glucosamine 6-phosphate [periplasm] + 2 Phosphate [cytoplasm] → D-Glucosamine 6-phosphate [cytoplasm] + 2 Phosphate [periplasm]
   Genes: uhpT

125. D-glucosamine transport via PEP:Pyr PTS (periplasm)
   D-Glucosamine [periplasm] + Phosphoenolpyruvate [cytoplasm] → D-Glucosamine 6-phosphate [cytoplasm] + Pyruvate [cytoplasm]
   Genes: manX and manY and manZ and ptsH and ptsI Closed in the default model.

126. D-gluconate transport via proton symport, reversible (periplasm)
   D-Gluconate [periplasm] + H+ [periplasm] ⇌ D-Gluconate [cytoplasm] + H+ [cytoplasm]
   Genes: gntP or gntU or gntT or idnT

127. D-glucarate transport via proton symport, reversible (periplasm)
   D-Glucarate [periplasm] + H+ [periplasm] ⇌ D-Glucarate [cytoplasm] + H+ [cytoplasm]
   Genes: garP or gudP

128. D-glucuronate transport via proton symport, reversible (periplasm)
   D-Glucuronate [periplasm] + H+ [periplasm] ⇌ D-Glucuronate [cytoplasm] + H+ [cytoplasm]
   Genes: kdgT or exuT

129. D-glucose transport via ABC system (periplasm), EC 3.6.3.17
   ATP [cytoplasm] + D-Glucose [periplasm] + H2O [cytoplasm] → ADP [cytoplasm] + D-Glucose [cytoplasm] + H+ [cytoplasm] + Phosphate [cytoplasm]
   Genes: mglA and mglB and mglC

130. D-glucose transport via PEP:Pyr PTS (periplasm)
   D-Glucose [periplasm] + Phosphoenolpyruvate [cytoplasm] → D-Glucose 6-phosphate [cytoplasm] + Pyruvate [cytoplasm]
   Genes: (crr and malX and ptsH and ptsI) or (crr and ptsG and ptsH and ptsI) or (manX and manY and manZ and ptsH and ptsI) Closed in the default model.

131. D-glucose transport in via proton symport (periplasm)
   D-Glucose [periplasm] + H+ [periplasm] → D-Glucose [cytoplasm] + H+ [cytoplasm]
   Genes: galP

132. L-glutamine transport via ABC system (periplasm), EC 3.6.3.21
   ATP [cytoplasm] + L-Glutamine [periplasm] + H2O [cytoplasm] → ADP [cytoplasm] + L-Glutamine [cytoplasm] + H+ [cytoplasm] + Phosphate [cytoplasm]
   Genes: glnH and glnP and glnQ

133. L-glutamate transport via ABC system (periplasm), EC 3.6.3.21
   ATP [cytoplasm] + L-Glutamate [periplasm] + H2O [cytoplasm] → ADP [cytoplasm] + L-Glutamate [cytoplasm] + H+ [cytoplasm] + Phosphate [cytoplasm]
   Genes: gltI and gltJ and gltK and gltL

134. 4-aminobutyrate/glutamate antiport (periplasm)
   4-Aminobutanoate [cytoplasm] + L-Glutamate [periplasm] ⇌ 4-Aminobutanoate [periplasm] + L-Glutamate [cytoplasm]
   Genes: gadC

135. 4-aminobutyrate transport in via proton symport (periplasm)
   4-Aminobutanoate [periplasm] + H+ [periplasm] → 4-Aminobutanoate [cytoplasm] + H+ [cytoplasm]
   Genes: gabP

136. L-glutamate transport via proton symport, reversible (periplasm)
   L-Glutamate [periplasm] + H+ [periplasm] ⇌ L-Glutamate [cytoplasm] + H+ [cytoplasm]
   Genes: gltP

137. Na+/glutamate symport (periplasm)
   L-Glutamate [periplasm] + Sodium [periplasm] → L-Glutamate [cytoplasm] + Sodium [cytoplasm]
   Genes: gltS

138. Glyceraldehyde facilitated diffusion (periplasm)
   D-Glyceraldehyde [periplasm] ⇌ D-Glyceraldehyde [cytoplasm]
   Genes: glpF

139. Glycine betaine transport via ABC system (periplasm)
   ATP [cytoplasm] + Glycine betaine [periplasm] + H2O [cytoplasm] → ADP [cytoplasm] + Glycine betaine [cytoplasm] + H+ [cytoplasm] + Phosphate [cytoplasm]
   Genes: yehW and yehX and yehY and osmF

140. Glycine betaine transport via proton symport (periplasm)
   Glycine betaine [periplasm] + H+ [periplasm] → Glycine betaine [cytoplasm] + H+ [cytoplasm]
   Genes: yeaV or proP

141. sn-Glycerol 2-phosphate transport via ABC system (periplasm)
   ATP [cytoplasm] + Glycerol 2-phosphate [periplasm] + H2O [cytoplasm] → ADP [cytoplasm] + Glycerol 2-phosphate [cytoplasm] + H+ [cytoplasm] + Phosphate [cytoplasm]
   Genes: ugpA and ugpB and ugpC and ugpE

142. sn-Glycerol 3-phosphate transport via ABC system (periplasm), EC 3.6.3.20
   ATP [cytoplasm] + Glycerol 3-phosphate [periplasm] + H2O [cytoplasm] → ADP [cytoplasm] + Glycerol 3-phosphate [cytoplasm] + H+ [cytoplasm] + Phosphate [cytoplasm]
   Genes: ugpA and ugpB and ugpC and ugpE

143. Glycerol-3-phosphate : phosphate antiporter (periplasm)
   Glycerol 3-phosphate [periplasm] + Phosphate [cytoplasm] → Glycerol 3-phosphate [cytoplasm] + Phosphate [periplasm]
   Genes: glpT

144. D-glycerate transport via proton symport, reversible (periplasm)
   (R)-Glycerate [periplasm] + H+ [periplasm] ⇌ (R)-Glycerate [cytoplasm] + H+ [cytoplasm]
   Genes: gudP or garP

145. glycolate transport via proton symport, reversible (periplasm)
   Glycolate [periplasm] + H+ [periplasm] ⇌ Glycolate [cytoplasm] + H+ [cytoplasm]
   Genes: lldP or glcA

146. glycolate transport via sodium symport (periplasm)
   Glycolate [periplasm] + Sodium [periplasm] → Glycolate [cytoplasm] + Sodium [cytoplasm]
   Genes: actP

147. glycerol transport via channel (periplasm)
   Glycerol [cytoplasm] ⇌ Glycerol [periplasm]
   Genes: glpF (can also be spontaneous)

148. glycine transport in via proton symport (periplasm)
   Glycine [periplasm] + H+ [periplasm] → Glycine [cytoplasm] + H+ [cytoplasm]
   Genes: cycA or yeaV

149. glycine transport in via sodium symport (periplasm)
   Glycine [periplasm] + Sodium [periplasm] → Glycine [cytoplasm] + Sodium [cytoplasm]
   Genes: yaaJ

150. guanosine transport in via proton symport (periplasm)
   Guanosine [periplasm] + H+ [periplasm] → Guanosine [cytoplasm] + H+ [cytoplasm]
   Genes: nupG

151. guanine transport in via proton symport (periplasm)
   Guanine [periplasm] + H+ [periplasm] → Guanine [cytoplasm] + H+ [cytoplasm]
   Genes: xanP

152. Guanine transport via diffusion (periplasm)
   Guanine [periplasm] ⇌ Guanine [cytoplasm]

153. H2O transport via diffusion (periplasm)
   H2O [periplasm] ⇌ H2O [cytoplasm]
   Genes: aqpZ (can also be spontaneous)

154. h2s transport (periplasm)
   Hydrogen sulfide [cytoplasm] → Hydrogen sulfide [periplasm]
   Genes: none (spontaneous)

155. hydrogen transport diffusion (periplasm)
   H2 [periplasm] ⇌ H2 [cytoplasm]
   Genes: none (spontaneous)

156. 3-hydroxycinnamic acid transport via proton symport, reversible (periplasm)
   3-hydroxycinnamic acid [periplasm] + H+ [periplasm] ⇌ 3-hydroxycinnamic acid [cytoplasm] + H+ [cytoplasm]
   Genes: mhpT

157. hexanoate transport via proton symport, reversible (periplasm)
   H+ [periplasm] + Hexanoate (n-C6:0) [periplasm] ⇌ H+ [cytoplasm] + Hexanoate (n-C6:0) [cytoplasm]
   Genes: atoE

158. L-histidine transport via ABC system (periplasm), EC 3.6.3.21
   ATP [cytoplasm] + H2O [cytoplasm] + L-Histidine [periplasm] → ADP [cytoplasm] + H+ [cytoplasm] + L-Histidine [cytoplasm] + Phosphate [cytoplasm]
   Genes: hisJ and hisM and hisP and hisQ

159. L-histidine reversible transport via proton symport (periplasm)
   H+ [periplasm] + L-Histidine [periplasm] ⇌ H+ [cytoplasm] + L-Histidine [cytoplasm]
   Genes: aroP

160. L-homoserineserine efflux via proton symport
   H+ [periplasm] + L-Homoserine [cytoplasm] → H+ [cytoplasm] + L-Homoserine [periplasm]
   Genes: rhtA or rhtB

161. 3-(3-hydroxyphenyl)propionate transport via proton symport, reversible (periplasm)
   3-(3-hydroxy-phenyl)propionate [periplasm] + H+ [periplasm] ⇌ 3-(3-hydroxy-phenyl)propionate [cytoplasm] + H+ [cytoplasm]
   Genes: mhpT

162. Hypoxanthine transport (periplasm)
   Hypoxanthine [periplasm] ⇌ Hypoxanthine [cytoplasm]

163. L-idonate transport via proton symport, reversible (periplasm), EC 3.6.3
   H+ [periplasm] + L-Idonate [periplasm] ⇌ H+ [cytoplasm] + L-Idonate [cytoplasm]
   Genes: idnT

164. L-isoleucine transport via ABC system (periplasm)
   ATP [cytoplasm] + H2O [cytoplasm] + L-Isoleucine [periplasm] → ADP [cytoplasm] + H+ [cytoplasm] + L-Isoleucine [cytoplasm] + Phosphate [cytoplasm]
   Genes: livF and livG and livH and livJ and livM

165. L-isoleucine reversible transport via proton symport (periplasm)
   H+ [periplasm] + L-Isoleucine [periplasm] ⇌ H+ [cytoplasm] + L-Isoleucine [cytoplasm]
   Genes: brnQ

166. Na+/myo-inositol symporter (periplasm)
   myo-Inositol [periplasm] + Sodium [periplasm] → myo-Inositol [cytoplasm] + Sodium [cytoplasm]
   Genes: yidK